Path2Models BMID000000141710: Pantothenate and CoA biosynthesis
Organism: Burkholderia phymatum (strain DSM 17167 / STM815)
24 reactions and 67 genes.
The model assigns no subsystems; reactions are grouped by the KEGG pathway of their KEGG reaction, so a group may be only a fragment of its pathway. Arrows are two-way because the pipeline did not curate directions.

reaction | equation | compartment | EC | gene rule | PMID
pyruvate:pyruvate acetaldehydetransferase (decarboxylating) | H(+) + 2 pyruvate ⇌ CO(2) + 2-acetyllactate | intracellular | 2.2.1.6, 4.1.3.18 | Bphy_2021 or Bphy_2022 or Bphy_2084 or Bphy_3016 or Bphy_5007 or MetaCyc_GI4Z_5081_MONOMER or MetaCyc_GI4Z_2071_MONOMER or MetaCyc_GI4Z_2072_MONOMER or MetaCyc_GI4Z_2134_MONOMER | -
2,3-Dihydroxy-3-methylbutanoate:NADP+ oxidoreductase (isomerizing) | H(+) + 2-acetyllactate + NADPH ⇌ NADP(+) + 2,3-dihydroxy-3-methylbutanoate | intracellular | 1.1.1.86 | Bphy_2020 or MetaCyc_GI4Z_2070_MONOMER | -
2,3-Dihydroxy-3-methylbutanoate hydro-lyase | 2,3-dihydroxy-3-methylbutanoate ⇌ H2O + 3-methyl-2-oxobutanoate | intracellular | 4.2.1.9 | Bphy_2221 or Bphy_3451 or Bphy_3694 or Bphy_4215 or Bphy_4447 or Bphy_5037 or Bphy_5385 or Bphy_6168 or MetaCyc_GI4Z_6246_MONOMER or MetaCyc_GI4Z_6792_MONOMER or MetaCyc_GI4Z_3520_MONOMER or MetaCyc_GI4Z_3764_MONOMER or MetaCyc_GI4Z_4289_MONOMER or MetaCyc_GI4Z_4521_MONOMER or MetaCyc_GI4Z_5111_MONOMER or MetaCyc_GI4Z_5463_MONOMER or MetaCyc_GI4Z_2271_MONOMER | -
L-Valine:2-oxoglutarate aminotransferase | 3-methyl-2-oxobutanoate + L-glutamate ⇌ L-valine zwitterion + 2-oxoglutarate | intracellular | 2.6.1.42, 2.6.1.6 | Bphy_0456 or Bphy_0930 or Bphy_3953 or MetaCyc_GI4Z_462_MONOMER | -
5,10-Methylenetetrahydrofolate:3-methyl-2-oxobutanoate hydroxymethyltransferase | (6R)-5,10-methylenetetrahydrofolate + H2O + 3-methyl-2-oxobutanoate ⇌ (6S)-5,6,7,8-tetrahydrofolate + 2-dehydropantoate | intracellular | 2.1.2.11 | Bphy_2494 or MetaCyc_GI4Z_2545_MONOMER | -
(R)-Pantoate:NADP+ 2-oxidoreductase | H(+) + NADPH + 2-dehydropantoate ⇌ NADP(+) + (R)-pantoate | intracellular | 1.1.1.169 | Bphy_3612 or Bphy_3920 or Bphy_4498 or Bphy_5446 or Bphy_6020 or Bphy_6159 or MetaCyc_GI4Z_3994_MONOMER or MetaCyc_GI4Z_6099_MONOMER or MetaCyc_GI4Z_6237_MONOMER or MetaCyc_GI4Z_3681_MONOMER or MetaCyc_GI4Z_4572_MONOMER or MetaCyc_GI4Z_5524_MONOMER | -
5,6-Dihydrouracil:NADP+ oxidoreductase | H(+) + uracil + NADPH ⇌ NADP(+) + 5,6-dihydrouracil | intracellular | 1.3.1.1, 1.3.1.2 | MetaCyc_GI4Z_1572_MONOMER | -
5,6-Dihydrouracil amidohydrolase | H2O + 5,6-dihydrouracil ⇌ H(+) + N-carbamoyl-beta-alaninate | intracellular | 3.5.2.2 | Bphy_1532 or Bphy_4992 or MetaCyc_GI4Z_5066_MONOMER or MetaCyc_GI4Z_1570_MONOMER | -
N-Carbamoyl-beta-alanine amidohydrolase | 2 H(+) + H2O + N-carbamoyl-beta-alaninate ⇌ CO(2) + beta-alanine zwitterion + NH4(+) | intracellular | 3.5.1.6 | - | -
(R)-Pantoate:beta-alanine ligase (AMP-forming) | H(+) + diphosphate(3-) + AMP + (R)-pantothenate ⇌ beta-alanine zwitterion + ATP + (R)-pantoate | intracellular | 6.3.2.1 | Bphy_2197 or MetaCyc_GI4Z_2247_MONOMER | -
L-aspartate 1-carboxy-lyase (beta-alanine-forming) | H(+) + L-aspartate(1-) ⇌ CO(2) + beta-alanine zwitterion | intracellular | 4.1.1.11, 4.1.1.15 | Bphy_2198 or MetaCyc_GI4Z_2248_MONOMER | -
Pantothenate amidohydrolase | H2O + (R)-pantothenate ⇌ beta-alanine zwitterion + (R)-pantoate | intracellular | 3.5.1.22 | Bphy_2197 | -
N-[(R)-4'-Phosphopantothenoyl]-L-cysteine carboxy-lyase | H(+) + N-[(R)-4-phosphonatopantothenoyl]-L-cysteinate ⇌ CO(2) + D-pantetheine 4'-phosphate | intracellular | 4.1.1.36 | Bphy_0572 or MetaCyc_GI4Z_578_MONOMER | -
ATP:pantothenate 4'-phosphotransferase | H(+) + D-pantetheine 4'-phosphate + ADP ⇌ pantetheine + ATP | intracellular | 2.7.1.33, 2.7.1.34 | Bphy_0203 | -
ATP:pantetheine-4'-phosphate adenylyltransferase | H(+) + ATP + D-pantetheine 4'-phosphate ⇌ diphosphate(3-) + 3'-dephospho-CoA(2-) | intracellular | 2.7.7.3 | Bphy_0310 or MetaCyc_GI4Z_314_MONOMER | -
ATP:dephospho-CoA 3'-phosphotransferase | H(+) + CoA + ADP ⇌ ATP + 3'-dephospho-CoA(2-) | intracellular | 2.7.1.24 | Bphy_2658 or MetaCyc_GI4Z_2711_MONOMER | -
Dephospho-CoA nucleotidohydrolase | H2O + 3'-dephospho-CoA(2-) ⇌ 2 H(+) + AMP + D-pantetheine 4'-phosphate | intracellular | 3.6.1.9 | Bphy_0310 | -
[Acyl-carrier-protein] 4'-pantetheine-phosphohydrolase | H2O + holo-[acyl-carrier protein] ⇌ apo-[acyl-carrier protein] + D-pantetheine 4'-phosphate | intracellular | 3.1.4.14 | - | -
CoA:apo-[acyl-carrier-protein] pantetheinephosphotransferase | CoA + apo-[acyl-carrier protein] ⇌ adenosine 3',5'-bisphosphate + holo-[acyl-carrier protein] | intracellular | 2.7.8.-, 2.7.8.7 | Bphy_0845 or Bphy_1671 or MetaCyc_GI4Z_1713_MONOMER or MetaCyc_GI4Z_861_MONOMER | -
(R)-4'-Phosphopantothenate:L-cysteine ligase | H(+) + diphosphate(3-) + AMP + N-[(R)-4-phosphonatopantothenoyl]-L-cysteinate ⇌ ATP + (R)-4'-phosphopantothenate + L-cysteine zwitterion | intracellular | 6.3.2.5 | Bphy_0572 | -
(R)-4'-Phosphopantothenate:L-cysteine ligase | (R)-4'-phosphopantothenate + L-cysteine zwitterion + CTP(3-) ⇌ H(+) + diphosphate(3-) + CMP + N-[(R)-4-phosphonatopantothenoyl]-L-cysteinate | intracellular | 6.3.2.5 | Bphy_0572 or MetaCyc_GI4Z_578_MONOMER | -
ATP:pantothenate 4'-phosphotransferase | H(+) + N-[(R)-4-phosphonatopantothenoyl]-L-cysteinate + ADP ⇌ ATP + N-[(R)-pantothenoyl]-L-cysteinate | intracellular | 2.7.1.33 | Bphy_0203 | -
ATP:pantothenate 4'-phosphotransferase | H(+) + (R)-4'-phosphopantothenate + ADP ⇌ ATP + (R)-pantothenate | intracellular | 2.7.1.33 | Bphy_0203 or MetaCyc_GI4Z_206_MONOMER | -
5,6-Dihydrouracil:NAD+ oxidoreductase | H(+) + NADH(2-) + uracil ⇌ 5,6-dihydrouracil + NAD(+) | intracellular | 1.3.1.1 | MetaCyc_GI4Z_1572_MONOMER | -

Genes: Bphy_1532, Bphy_4992, MetaCyc_GI4Z_5066_MONOMER, MetaCyc_GI4Z_1570_MONOMER, Bphy_0456, Bphy_0930, Bphy_3953, MetaCyc_GI4Z_462_MONOMER, Bphy_2221, Bphy_3451, Bphy_3694, Bphy_4215, Bphy_4447, Bphy_5037, Bphy_5385, Bphy_6168, MetaCyc_GI4Z_6246_MONOMER, MetaCyc_GI4Z_6792_MONOMER, MetaCyc_GI4Z_3520_MONOMER, MetaCyc_GI4Z_3764_MONOMER, MetaCyc_GI4Z_4289_MONOMER, MetaCyc_GI4Z_4521_MONOMER, MetaCyc_GI4Z_5111_MONOMER, MetaCyc_GI4Z_5463_MONOMER, MetaCyc_GI4Z_2271_MONOMER, Bphy_2021, Bphy_2022, Bphy_2084, Bphy_3016, Bphy_5007, MetaCyc_GI4Z_5081_MONOMER, MetaCyc_GI4Z_2071_MONOMER, MetaCyc_GI4Z_2072_MONOMER, MetaCyc_GI4Z_2134_MONOMER, Bphy_2197, MetaCyc_GI4Z_2247_MONOMER, Bphy_2198, MetaCyc_GI4Z_2248_MONOMER, Bphy_2658, MetaCyc_GI4Z_2711_MONOMER, Bphy_0845, Bphy_1671, MetaCyc_GI4Z_1713_MONOMER, MetaCyc_GI4Z_861_MONOMER, Bphy_0203, Bphy_0572, MetaCyc_GI4Z_578_MONOMER, MetaCyc_GI4Z_206_MONOMER, Bphy_3612, Bphy_3920, Bphy_4498, Bphy_5446, Bphy_6020, Bphy_6159, MetaCyc_GI4Z_3994_MONOMER, MetaCyc_GI4Z_6099_MONOMER, MetaCyc_GI4Z_6237_MONOMER, MetaCyc_GI4Z_3681_MONOMER, MetaCyc_GI4Z_4572_MONOMER, MetaCyc_GI4Z_5524_MONOMER, Bphy_2494, MetaCyc_GI4Z_2545_MONOMER, Bphy_2020, MetaCyc_GI4Z_2070_MONOMER, Bphy_0310, MetaCyc_GI4Z_314_MONOMER, MetaCyc_GI4Z_1572_MONOMER